Latilactobacillus_curvatus_ELA204100_testmultiplegenomes (TheMEMOLab/SalmonMicrobialGenomeAtlas_SMGA): Phenylalanine, tyrosine and tryptophan biosynthesis
Organism: Latilactobacillus curvatus
5 reactions and 5 genes.
The model file names no subsystems; reactions are grouped by the subsystem or pathway that their identifiers have in BiGG, VMH, KEGG or MetaCyc, so a group may be only a fragment of its pathway.

1. Phosphoenolpyruvate D erythrose 4 phosphate C 1 carboxyvinyltransferase phosphate hydrolysing 2 carboxy 2 oxoethyl forming (R_rxn01332), EC 2.5.1.54, 4.1.2.15
   H2O + Phosphoenolpyruvate + D-Erythrose 4-phosphate → Phosphate + 2-Dehydro-3-deoxy-D-arabino-heptonate 7-phosphate  (cytosol)
   Genes: Latilactobacillus_curvatus_ELA204100__testmultiplegenomes.RAST.CDS.558

2. 2 Dehydro 3 deoxy D arabino heptonate 7 phosphate phosphate lyase cyclyzing (R_rxn02212), EC 4.2.3.4
   2-Dehydro-3-deoxy-D-arabino-heptonate 7-phosphate → Phosphate + 3-Dehydroquinate  (cytosol)
   Genes: Latilactobacillus_curvatus_ELA204100__testmultiplegenomes.RAST.CDS.559

3. 3 Dehydroquinate hydro lyase (R_rxn02213), EC 4.2.1.10
   3-Dehydroquinate → H2O + 3-Dehydroshikimate  (cytosol)
   Genes: Latilactobacillus_curvatus_ELA204100__testmultiplegenomes.RAST.CDS.553

4. Shikimate NADP plus 3 oxidoreductase (R_rxn01740), EC 1.1.1.25, 1.1.1.282
   NADP+ + Shikimate ⇌ H+ + NADPH + 3-Dehydroshikimate  (cytosol)
   Genes: Latilactobacillus_curvatus_ELA204100__testmultiplegenomes.RAST.CDS.557

5. ATP shikimate 3 phosphotransferase (R_rxn01739), EC 2.7.1.71
   ATP + Shikimate → ADP + H+ + Shikimate 5-phosphate  (cytosol)
   Genes: Latilactobacillus_curvatus_ELA204100__testmultiplegenomes.RAST.CDS.560

Genes: Latilactobacillus_curvatus_ELA204100__testmultiplegenomes.RAST.CDS.558, Latilactobacillus_curvatus_ELA204100__testmultiplegenomes.RAST.CDS.560, Latilactobacillus_curvatus_ELA204100__testmultiplegenomes.RAST.CDS.557, Latilactobacillus_curvatus_ELA204100__testmultiplegenomes.RAST.CDS.559, Latilactobacillus_curvatus_ELA204100__testmultiplegenomes.RAST.CDS.553